Published model iJR904: Sulfite metabolism
Organism: Escherichia coli str. K-12 substr. MG1655
1 reaction and 1 gene.
The model file names no subsystems; reactions are grouped by the subsystem or pathway that their identifiers have in BiGG, VMH, KEGG or MetaCyc, so a group may be only a fragment of its pathway.

- Hydrogen cyanide + Thiosulfate => H+ + Sulfite + Thiocyanate in the cytosol. Cyanide sulfurtransferase (EC 2.8.1.1), encoded by glpE [b3425].